Chloroalkane and chloroalkene degradation in Nocardiopsis alba (strain ATCC BAA-2165 / BE74)
Subsystem of Path2Models BMID000000142465, a genome-scale metabolic model of Nocardiopsis alba (strain ATCC BAA-2165 / BE74). It holds 6 reactions and 7 genes.
The model assigns no subsystems; reactions are grouped by the KEGG pathway of their KEGG reaction, so a group may be only a fragment of its pathway. Arrows are two-way because the pipeline did not curate directions.

1. Chloroacetic acid halidohydrolase (MNXR9912_i), EC 3.8.1.10, 3.8.1.2, 3.8.1.3, 3.8.1.9
   H(+) + glycolate + Cl(-) <=> chloroacetate + H2O  (intracellular)
   Genes: B005_5069 or B005_0797 or B005_2449
   KEGG R05287

2. trans-3-Chloro-2-propene-1-ol:NAD+ oxidoreductase (MNXR15972_i), EC 1.1.1.1
   H(+) + NADH(2-) + trans-3-Chloroallyl aldehyde <=> 3-chloroprop-2-en-1-ol + NAD(+)  (intracellular)
   Genes: B005_3951 or B005_4248
   KEGG R05233

3. cis-3-chloro-2-propene-1-ol:NAD+ oxidoreductase (MNXR15973_i), EC 1.1.1.1
   H(+) + NADH(2-) + cis-3-Chloroallyl aldehyde <=> cis-3-chloroprop-2-en-1-ol + NAD(+)  (intracellular)
   Genes: B005_3951 or B005_4248
   KEGG R05234

4. Formaldehyde:NAD+ oxidoreductase (MNXR651_i), EC 1.2.1.22, 1.2.1.24, 1.2.1.3, 1.2.1.32, 1.2.1.46, 1.5.1.12
   H2O + formaldehyde + NAD(+) <=> 2 H(+) + NADH(2-) + formate  (intracellular)
   Genes: B005_0574
   KEGG R00604

5. toluene dioxygenase (MNXR61048_i), EC 1.14.12.11
   5 H(+) + 2 formate + 3 Cl(-) + NAD(+) <=> H(+) + NADH(2-) + trichloroethene + 2 H2O + dioxygen  (intracellular)
   Genes: B005_5504
   KEGG R09152

6. toluene dioxygenase (MNXR61047_i), EC 1.14.12.11
   4 H(+) + 3 Cl(-) + glyoxylate + NAD(+) <=> H(+) + NADH(2-) + trichloroethene + H2O + dioxygen  (intracellular)
   Genes: B005_5504
   KEGG R09151

Genes: B005_5069, B005_0797, B005_2449, B005_3951, B005_4248, B005_0574, B005_5504